# RNA polymerase - Pandoraea sp. XJJ-1
KEGG pathway panx03020
Organism: Pandoraea sp. XJJ-1 (Prokaryotes > Bacteria > Betaproteobacteria > Pandoraea)
Derived from the reference map by orthology, which does not show that the pathway is active here.
Only part of this genome's gene assignments is listed here.
Class: Genetic Information Processing > Transcription

[Genes]
  rpoA (OYT13_23075): DNA-directed RNA polymerase subunit alpha [K03040; EC 2.7.7.6]
  rpoB (OYT13_23315): DNA-directed RNA polymerase subunit beta [K03043; EC 2.7.7.6]
  rpoC (OYT13_23310): DNA-directed RNA polymerase subunit beta' [K03046; EC 2.7.7.6]
  rpoZ (OYT13_14640): DNA-directed RNA polymerase subunit omega [K03060; EC 2.7.7.6]
